# Phenylalanine metabolism - Yersinia hibernica LC20
KEGG pathway yel00360
Organism: Yersinia hibernica LC20 (Prokaryotes > Bacteria > Enterobacteria > Yersinia)
Genes are placed on KEGG's reference pathway by orthology. The organism may not use every step.
Class: Metabolism > Amino acid metabolism

## Reactions
- Phenylpyruvate <=> L-Phenylalanine. L-Phenylalanine + 2-Oxoglutarate <=> Phenylpyruvate + L-Glutamate (R00694, EC 2.6.1.1, 2.6.1.57, 2.6.1.9). Catalysed by aspartate aminotransferase: LC20_03451; histidinol-phosphate aminotransferase: LC20_04360, LC20_01993; aromatic-amino-acid transaminase: LC20_00531.
- D-Phenylalanine => Phenylpyruvate. D-Phenylalanine + H2O + Quinone <=> Phenylpyruvate + Ammonia + Hydroquinone (R01374, EC 1.4.5.1). Catalysed by D-amino-acid dehydrogenase: LC20_02500.
- 2-Phenylacetamide => Phenylacetic acid. 2-Phenylacetamide + H2O <=> Phenylacetic acid + Ammonia (R02540, EC 3.5.1.4). Catalysed by amidase: LC20_04319.
- L-Phenylalanine => N-Acetyl-L-phenylalanine. Acetyl-CoA + L-Phenylalanine <=> CoA + N-Acetyl-L-phenylalanine (R00693, EC 2.3.1.53). Catalysed by L-phenylalanine/L-methionine N-acetyltransferase: LC20_00219.

## Compounds on the reference map, across all species
Pyruvate; Acetyl-CoA; Succinate; L-Phenylalanine; L-Tyrosine; Acetaldehyde; Succinyl-CoA; Fumarate; Phenylpyruvate; trans-Cinnamate; Benzoyl-CoA; Phenylacetyl-CoA; 2-Hydroxy-2,4-pentadienoate; Phenylacetaldehyde; 4-Hydroxyphenylacetate; 3-(2-Hydroxyphenyl)propanoate; trans-2-Hydroxycinnamate; alpha-Oxo-benzeneacetic acid; 3-Oxoadipyl-CoA; D-Phenylalanine; 2-Phenylacetamide; 2-Hydroxy-3-phenylpropenoate; N-Acetyl-L-phenylalanine; 4-Hydroxy-2-oxopentanoate; 3-(2,3-Dihydroxyphenyl)propanoate; Phenylacetylglutamine; 2-Hydroxy-6-oxonona-2,4-diene-1,9-dioate; Phenethylamine; 3-Hydroxyphenylacetate; Phenylacetylglycine; Phenyllactate; Phenylpropanoate; 2-Hydroxyphenylacetate; Phenylethyl alcohol; 2,6-Dihydroxyphenylacetate; Phenylacetic acid; 3-(3-Hydroxyphenyl)propanoic acid; cis-3-(Carboxy-ethyl)-3,5-cyclo-hexadiene-1,2-diol; trans-3-Hydroxycinnamate; cis-3-(3-Carboxyethenyl)-3,5-cyclohexadiene-1,2-diol; trans-2,3-Dihydroxycinnamate; 2-Hydroxy-6-ketononatrienedioate; 5-Carboxy-2-pentenoyl-CoA; (3S)-3-Hydroxyadipyl-CoA; Phenylglyoxylyl-CoA; 3-Oxo-5,6-dehydrosuberyl-CoA; 3-Oxo-5,6-dehydrosuberyl-CoA semialdehyde; 2-Oxepin-2(3H)-ylideneacetyl-CoA; 2-(1,2-Epoxy-1,2-dihydrophenyl)acetyl-CoA

## Related pathways
- Glycolysis / Gluconeogenesis; Citrate cycle (TCA cycle); Tyrosine metabolism; Benzoate degradation; Phenylalanine, tyrosine and tryptophan biosynthesis; Styrene degradation
